Cardiolipin Biosynthesis CL(13:0/i-13:0/i-17:0/a-21:0) (SMP0271718)

Organism: Mus musculus
Category: Metabolite Pathway / Metabolic

Reactions among these elements:
1. Dihydroxyacetone phosphate + NADH => Glycerol 3-phosphate + NAD; catalysed by Glycerol-3-phosphate dehydrogenase [NAD(+)], cytoplasmic (Gpd1)

Proteins:
Glycerol-3-phosphate dehydrogenase [NAD(+)], cytoplasmic (Gpd1, P13707); Glycerol-3-phosphate dehydrogenase [NAD(+)], cytoplasmic (Gpd1, Q5DTS5); 1-Acyl-sn-glycerol-3-phosphate acyltransferase epsilon (Agpat5, Q9D1E8); 1-acyl-sn-glycerol-3-phosphate acyltransferase epsilon (Agpat5, Q8CGN6); Phosphatidate cytidylyltransferase 2 (Cds2, Q99L43); Phosphatidate cytidylyltransferase 2 (Cds2, Q6NSU1); CDP-diacylglycerol--glycerol-3-phosphate 3-phosphatidyltransferase, mitochondrial (Pgs1, Q8BHF7); CDP-diacylglycerol--glycerol-3-phosphate 3-phosphatidyltransferase, mitochondrial (Pgs1, Q8R4R7); Phosphatidylglycerophosphatase and protein-tyrosine phosphatase 1 (Ptpmt1, Q66GT5); Phosphatidylglycerophosphatase and protein-tyrosine phosphatase 1 (Ptpmt1, Q9D622); Glycerol-3-phosphate acyltransferase; Cardiolipin synthase

Genes in the diagram:
Gpam, Crls1

Metabolites:
CDP-DG(i-17:0/a-21:0); Coenzyme A; Cytidine monophosphate; Cytidine triphosphate; Dihydroxyacetone phosphate; Glycerol 3-phosphate; Hydrogen Ion; Isotridecanoyl-CoA; NAD; NADH; PG(16:0/16:0); Phosphate; Pyrophosphate; Tridecanoyl-CoA; Water

Description:
Cardiolipin (CL) is an important component of the inner mitochondrial membrane where it constitutes about 20% of the total lipid composition. It is essential for the optimal function of numerous enzymes that are involved in mitochondrial energy metabolism (Wikipedia). Cardiolipin biosynthesis occurs mainly in the mitochondria, but there also exists an alternative synthesis route for CDP-diacylglycerol that takes place in the endoplasmic reticulum. This second route may supplement this pathway. All membrane-localized enzymes are coloured dark green in the image. First, dihydroxyacetone phosphate (or glycerone phosphate) from glycolysis is used by the cytosolic enzyme glycerol-3-phosphate dehydrogenase [NAD(+)] to synthesize sn-glycerol 3-phosphate. Second, the mitochondrial outer membrane enzyme glycerol-3-phosphate acyltransferase esterifies an acyl-group to the sn-1 position of sn-glycerol 3-phosphate to form 1-acyl-sn-glycerol 3-phosphate (lysophosphatidic acid or LPA). Third, the enzyme 1-acyl-sn-glycerol-3-phosphate acyltransferase converts LPA into phosphatidic acid (PA or 1,2-diacyl-sn-glycerol 3-phosphate) by esterifying an acyl-group to the sn-2 position of the glycerol backbone. PA is then transferred to the inner mitochondrial membrane to continue cardiolipin synthesis. Fourth, magnesium-dependent phosphatidate cytidylyltransferase catalyzes the conversion of PA into CDP-diacylglycerol. Fifth, CDP-diacylglycerol--glycerol-3-phosphate 3-phosphatidyltransferase synthesizes phosphatidylglycerophosphate (PGP). Sixth, phosphatidylglycerophosphatase and protein-tyrosine phosphatase dephosphorylates PGP to form phosphatidylglycerol (PG). Last, cardiolipin synthase catalyzes the synthesis of cardiolipin by transferring a phosphatidyl group from a second CDP-diacylglycerol to PG. It requires a divalent metal cation cofactor.

References:
PMID 3027100, PMID 3755721, PMID 3015943, PMID 1721057, PMID 16682971, PMID 16141072